A KEGG organism pathway
Organism: Rhodococcus sp. SGAir0479 (Prokaryotes > Bacteria > Actinomycetota > Rhodococcus)
Projected from a reference pathway through KEGG orthologs, so not all of it need apply to this organism.
Only part of this genome's gene assignments is listed here.

Reaction sequence 1 (genes listed for only part of it):
1) Palmitoyl-CoA => trans-Hexadec-2-enoyl-CoA. Reaction R01279.
2) trans-Hexadec-2-enoyl-CoA <=> (S)-3-Hydroxyhexadecanoyl-CoA. (S)-3-Hydroxyhexadecanoyl-CoA <=> trans-Hexadec-2-enoyl-CoA + H2O (R04738, EC 4.2.1.17). Catalysed by 3-hydroxyacyl-CoA dehydrogenase / enoyl-CoA hydratase / 3-hydroxybutyryl-CoA epimerase: E7742_20370.
3) (S)-3-Hydroxyhexadecanoyl-CoA <=> 3-Oxopalmitoyl-CoA. (S)-3-Hydroxyhexadecanoyl-CoA + NAD+ <=> 3-Oxopalmitoyl-CoA + NADH + H+ (R04737, EC 1.1.1.35). Catalysed by 3-hydroxyacyl-CoA dehydrogenase / enoyl-CoA hydratase / 3-hydroxybutyryl-CoA epimerase: E7742_20370.
4) 3-Oxopalmitoyl-CoA <=> Tetradecanoyl-CoA + Acetyl-CoA. Tetradecanoyl-CoA + Acetyl-CoA <=> CoA + 3-Oxopalmitoyl-CoA (R03991, EC 2.3.1.16). Catalysed by acetyl-CoA acyltransferase: E7742_17225.
5) Tetradecanoyl-CoA => trans-Tetradec-2-enoyl-CoA. Reaction R03990.
6) trans-Tetradec-2-enoyl-CoA <=> (S)-3-Hydroxytetradecanoyl-CoA. (S)-3-Hydroxytetradecanoyl-CoA <=> trans-Tetradec-2-enoyl-CoA + H2O (R04740, EC 4.2.1.17). Catalysed by 3-hydroxyacyl-CoA dehydrogenase / enoyl-CoA hydratase / 3-hydroxybutyryl-CoA epimerase: E7742_20370.
7) (S)-3-Hydroxytetradecanoyl-CoA <=> 3-Oxotetradecanoyl-CoA. (S)-3-Hydroxytetradecanoyl-CoA + NAD+ <=> 3-Oxotetradecanoyl-CoA + NADH (R04739, EC 1.1.1.35). Catalysed by 3-hydroxyacyl-CoA dehydrogenase / enoyl-CoA hydratase / 3-hydroxybutyryl-CoA epimerase: E7742_20370.
8) 3-Oxotetradecanoyl-CoA <=> Lauroyl-CoA + Acetyl-CoA. Lauroyl-CoA + Acetyl-CoA <=> CoA + 3-Oxotetradecanoyl-CoA (R03858, EC 2.3.1.16). Catalysed by acetyl-CoA acyltransferase: E7742_17225.
9) Lauroyl-CoA => 2-trans-Dodecenoyl-CoA. Reaction R03857.
10) 2-trans-Dodecenoyl-CoA <=> (S)-3-Hydroxydodecanoyl-CoA. (S)-3-Hydroxydodecanoyl-CoA <=> 2-trans-Dodecenoyl-CoA + H2O (R04170, EC 4.2.1.17). Catalysed by 3-hydroxyacyl-CoA dehydrogenase / enoyl-CoA hydratase / 3-hydroxybutyryl-CoA epimerase: E7742_20370.
11) (S)-3-Hydroxydodecanoyl-CoA <=> 3-Oxododecanoyl-CoA. (S)-3-Hydroxydodecanoyl-CoA + NAD+ <=> 3-Oxododecanoyl-CoA + NADH + H+ (R04741, EC 1.1.1.35). Catalysed by 3-hydroxyacyl-CoA dehydrogenase / enoyl-CoA hydratase / 3-hydroxybutyryl-CoA epimerase: E7742_20370.
12) 3-Oxododecanoyl-CoA <=> Decanoyl-CoA + Acetyl-CoA. Decanoyl-CoA + Acetyl-CoA <=> CoA + 3-Oxododecanoyl-CoA (R04742, EC 2.3.1.16). Catalysed by acetyl-CoA acyltransferase: E7742_17225.
13) Decanoyl-CoA => trans-Dec-2-enoyl-CoA. Reaction R04754.
14) trans-Dec-2-enoyl-CoA <=> (S)-Hydroxydecanoyl-CoA. (S)-Hydroxydecanoyl-CoA <=> trans-Dec-2-enoyl-CoA + H2O (R04744, EC 4.2.1.17). Catalysed by 3-hydroxyacyl-CoA dehydrogenase / enoyl-CoA hydratase / 3-hydroxybutyryl-CoA epimerase: E7742_20370.
15) (S)-Hydroxydecanoyl-CoA <=> 3-Oxodecanoyl-CoA. Reaction R04743.
16) 3-Oxodecanoyl-CoA <=> Octanoyl-CoA + Acetyl-CoA. Octanoyl-CoA + Acetyl-CoA <=> CoA + 3-Oxodecanoyl-CoA (R03778, EC 2.3.1.16). Catalysed by acetyl-CoA acyltransferase: E7742_17225.
17) Octanoyl-CoA => trans-Oct-2-enoyl-CoA. Reaction R03777.
18) trans-Oct-2-enoyl-CoA <=> (S)-3-Hydroxyoctanoyl-CoA. (S)-3-Hydroxyoctanoyl-CoA <=> trans-Oct-2-enoyl-CoA + H2O (R04746, EC 4.2.1.17). Catalysed by 3-hydroxyacyl-CoA dehydrogenase / enoyl-CoA hydratase / 3-hydroxybutyryl-CoA epimerase: E7742_20370.
19) (S)-3-Hydroxyoctanoyl-CoA <=> 3-Oxooctanoyl-CoA. (S)-3-Hydroxyoctanoyl-CoA + NAD+ <=> 3-Oxooctanoyl-CoA + NADH + H+ (R04745, EC 1.1.1.35). Catalysed by 3-hydroxyacyl-CoA dehydrogenase / enoyl-CoA hydratase / 3-hydroxybutyryl-CoA epimerase: E7742_20370.
20) 3-Oxooctanoyl-CoA <=> Hexanoyl-CoA + Acetyl-CoA. Hexanoyl-CoA + Acetyl-CoA <=> CoA + 3-Oxooctanoyl-CoA (R04747, EC 2.3.1.16). Catalysed by acetyl-CoA acyltransferase: E7742_17225.
21) Hexanoyl-CoA => trans-Hex-2-enoyl-CoA. Reaction R04751.
22) trans-Hex-2-enoyl-CoA <=> (S)-Hydroxyhexanoyl-CoA. (S)-Hydroxyhexanoyl-CoA <=> trans-Hex-2-enoyl-CoA + H2O (R04749, EC 4.2.1.17). Catalysed by 3-hydroxyacyl-CoA dehydrogenase / enoyl-CoA hydratase / 3-hydroxybutyryl-CoA epimerase: E7742_20370.
23) (S)-Hydroxyhexanoyl-CoA <=> 3-Oxohexanoyl-CoA. (S)-Hydroxyhexanoyl-CoA + NAD+ <=> 3-Oxohexanoyl-CoA + NADH + H+ (R04748, EC 1.1.1.35). Catalysed by 3-hydroxyacyl-CoA dehydrogenase / enoyl-CoA hydratase / 3-hydroxybutyryl-CoA epimerase: E7742_20370.
24) 3-Oxohexanoyl-CoA <=> Butanoyl-CoA + Acetyl-CoA. Acetyl-CoA + Butanoyl-CoA <=> CoA + 3-Oxohexanoyl-CoA (R01177, EC 2.3.1.16). Catalysed by acetyl-CoA acyltransferase: E7742_17225.
25) Butanoyl-CoA => Crotonoyl-CoA. Reaction R01175.
26) Crotonoyl-CoA <=> (S)-3-Hydroxybutanoyl-CoA. (S)-3-Hydroxybutanoyl-CoA <=> Crotonoyl-CoA + H2O (R03026, EC 4.2.1.17). Catalysed by 3-hydroxyacyl-CoA dehydrogenase / enoyl-CoA hydratase / 3-hydroxybutyryl-CoA epimerase: E7742_20370.
27) (S)-3-Hydroxybutanoyl-CoA <=> Acetoacetyl-CoA. (S)-3-Hydroxybutanoyl-CoA + NAD+ <=> Acetoacetyl-CoA + NADH + H+ (R01975, EC 1.1.1.35). Catalysed by 3-hydroxyacyl-CoA dehydrogenase / enoyl-CoA hydratase / 3-hydroxybutyryl-CoA epimerase: E7742_20370.
28) Acetoacetyl-CoA <=> Acetyl-CoA. 2 Acetyl-CoA <=> CoA + Acetoacetyl-CoA (R00238, EC 2.3.1.16). Catalysed by acetyl-CoA acyltransferase: E7742_17225.

Further reactions:
Hexadecanoic acid <=> Palmitoyl-CoA. ATP + Hexadecanoic acid + CoA <=> AMP + Palmitoyl-CoA + Diphosphate (R01280, EC 6.2.1.3). Catalysed by long-chain-fatty-acid---CoA ligase: E7742_03445.
(S)-3-Hydroxybutanoyl-CoA <=> (R)-3-Hydroxybutanoyl-CoA (R03276, EC 5.1.2.3). Catalysed by 3-hydroxyacyl-CoA dehydrogenase / enoyl-CoA hydratase / 3-hydroxybutyryl-CoA epimerase: E7742_20370.
Glutaryl-CoA => Crotonoyl-CoA. Glutaryl-CoA + FAD <=> FADH2 + Crotonoyl-CoA + CO2 (R02487, EC 1.3.8.6). Catalysed by glutaryl-CoA dehydrogenase: E7742_20155.

Name of this pathway: Fatty acid degradation - Rhodococcus sp. SGAir0479
KEGG pathway rhsq00071
Class: Metabolism > Lipid metabolism

Modules complete in this genome:
beta-Oxidation, acyl-CoA synthesis (M00086)
beta-Oxidation (M00087)
